A KEGG organism pathway
Organism: Alteromonas macleodii Black Sea 11 (Prokaryotes > Bacteria > other Gammaproteobacteria > Alteromonas)
Genes are placed on KEGG's reference pathway by orthology. The organism may not use every step.

[Reactions]
  Malonyl-CoA + Acyl-carrier protein => Malonyl-[acyl-carrier protein]. Malonyl-CoA + Acyl-carrier protein <=> CoA + Malonyl-[acyl-carrier protein] (R01626, EC 2.3.1.39). Catalysed by [acyl-carrier-protein] S-malonyltransferase: AMBLS11_07890.
  Apo-[acyl-carrier protein] => Acyl-carrier protein. CoA + Apo-[acyl-carrier protein] <=> Adenosine 3',5'-bisphosphate + Acyl-carrier protein (R01625, EC 2.7.8.7). Catalysed by holo-[acyl-carrier protein] synthase: acpS (AMBLS11_03410).

[Other genes on the map]
  acpP (AMBLS11_07900): acyl carrier protein [K02078]

This pathway is Mycolic acid biosynthesis - Alteromonas macleodii Black Sea 11.
KEGG pathway amk00074
Class: Metabolism > Lipid metabolism
